Aminosugars metabolism in Synechocystis sp. PCC 6803
Subsystem of iSynCJ816-mmc12 (knicos/GEM-VIS), a genome-scale metabolic model of Synechocystis sp. PCC 6803. It holds 7 reactions and 5 genes.

1. phosphoglucosamine mutase (PGAMT), EC 5.4.2.10
   alpha-D-Glucosamine 1-phosphate ⇌ D-Glucosamine 6-phosphate  (cytosol)
   Genes: sll1758

2. glucosamine-1-phosphate N-acetyltransferase (G1PACT), EC 2.3.1.157
   Acetyl-CoA + alpha-D-Glucosamine 1-phosphate → N-Acetyl-alpha-D-glucosamine 1-phosphate + CoA + H+  (cytosol)
   Genes: sll0899

3. UDP-N-acetylglucosamine diphosphorylase (UAGDP), EC 2.7.7.23
   N-Acetyl-alpha-D-glucosamine 1-phosphate + H+ + UTP → Diphosphate + UDP-N-acetyl-alpha-D-glucosamine  (cytosol)
   Genes: sll0899

4. UDP-N-acetylglucosamine 1-carboxyvinyltransferase (UAGCVT), EC 2.5.1.7
   Phosphoenolpyruvate + UDP-N-acetyl-alpha-D-glucosamine → Orthophosphate + UDP-N-acetyl-3-(1-carboxyvinyl)-D-glucosamine  (cytosol)
   Genes: slr0017

5. UDP-N-acetylenolpyruvoylglucosamine reductase (UAPGRi), EC 1.1.1.158
   H+ + NADPH + UDP-N-acetyl-3-(1-carboxyvinyl)-D-glucosamine → NADP+ + UDP-N-acetylmuramate  (cytosol)
   Genes: slr1424

6. UDP-N-acetyl-D-glucosamine 2-epimerase (Hydrolysis) (UAG2EMA_1), EC 5.1.3.14
   UDP-N-acetyl-alpha-D-glucosamine ⇌ UDP-N-acetyl-D-mannosamine  (cytosol)
   Genes: slr0624

7. UDP-N-acetyl-D-glucosamine 2-epimerase (Hydrolysis) (UAG2EMAi), EC 5.1.3.14
   UDP-N-acetyl-alpha-D-glucosamine + H2O → N-acetyl-D-mannosamine + H+ + UDP  (cytosol)
   Genes: slr0624